Salinibacter_ruber_DSM_13855_SEED_model (yw595/SEED): Glycolysis and Gluconeogenesis
Organism: Salinibacter ruber DSM 13855
5 reactions and 6 genes.

1. D-Glyceraldehyde-3-phosphate:NAD+ oxidoreductase(phosphorylating), EC 1.2.1.13
   NAD + Phosphate + Glyceraldehyde3-phosphate <-> NADH + 1,3-Bisphospho-D-glycerate  (cytosol)
   Genes: peg.1120

2. ATP:3-phospho-D-glycerate 1-phosphotransferase, EC 2.7.2.3
   ATP + H+ + 3-Phosphoglycerate <-> ADP + 1,3-Bisphospho-D-glycerate  (cytosol)
   Genes: peg.1119

3. 2-Phospho-D-glycerate 2,3-phosphomutase, EC 5.4.2.4
   2-Phospho-D-glycerate <-> 3-Phosphoglycerate  (cytosol)
   Genes: peg.2227

4. 2-Phospho-D-glycerate hydro-lyase, EC 4.2.1.11
   2-Phospho-D-glycerate <-> H2O + Phosphoenolpyruvate  (cytosol)
   Genes: peg.729

5. D-Fructose-1,6-bisphosphate 1-phosphohydrolase, EC 3.1.3.11
   H2O + D-fructose-1,6-bisphosphate -> Phosphate + H+ + D-fructose-6-phosphate  (cytosol)
   Genes: (peg.1391) or (peg.1754)